Carotenoid biosynthesis in an organism or community that the file does not name
Subsystem of ModelinRefCondition_pre6a (SystemsBioinformatics/cbmpy), a genome-scale metabolic model of an organism or community that the file does not name. It holds 13 reactions.
The model file names no subsystems; reactions are grouped by the subsystem or pathway that their identifiers have in BiGG, VMH, KEGG or MetaCyc, so a group may be only a fragment of its pathway.

reaction | equation | compartment | EC | gene rule | PMID
Geranylgeranyl-diphosphate_geranylgeranyl-diphosphate geranylgeranyltransferase | 2 Geranylgeranyl diphosphate => Diphosphate + Prephytoene diphosphate | cytosol | 2.5.1.32, 2.5.1.99 | - | -
prephytoene diphosphate_geranylgeranyl-diphosphategeranylgeranyltransferase | Prephytoene diphosphate => Diphosphate + Phytoene | cytosol | - | - | -
Phytoene dehydrogenase | NAD+ + Phytoene => H+ + NADH + Phytofluene | cytosol | - | - | -
Phytofluene dehydrogenase(2) | NADP+ + Phytofluene => H+ + NADPH + zeta-Carotene | cytosol | - | - | -
zeta-carotene desaturase | H+ + O2 + NADPH + zeta-Carotene => 2 H2O + NADP+ + Neurosporene | cytosol | - | - | -
zeta-carotene desaturase(2) | H+ + O2 + NADPH + Neurosporene => 2 H2O + NADP+ + Lycopene | cytosol | - | - | -
Lycopene cyclase | Lycopene => gamma-Carotene | cytosol | 5.5.1.19 | - | -
gamma carotene bcyclase | gamma-Carotene => beta-Carotene | cytosol | 5.5.1.19 | - | -
beta-carotene ketolase | O2 + beta-Carotene => H2O + Echinenone | cytosol | 1.13.99, 1.14.99 | - | -
beta-carotene hydroxylase | H+ + O2 + NADPH + beta-Carotene => H2O + NADP+ + beta-Cryptoxanthin | cytosol | - | - | -
beta-carotene hydroxylase | H+ + O2 + NADPH + beta-Cryptoxanthin => H2O + NADP+ + Zeaxanthin | cytosol | - | - | -
Phytofluene dehydrogenase | NAD+ + Phytofluene => H+ + NADH + zeta-Carotene | cytosol | - | - | -
Phytoene dehydrogenase(2) | NADP+ + Phytoene => H+ + NADPH + Phytofluene | cytosol | - | - | -